EMBL GEMs Acinetobacter baumannii AB030: Folate Metabolism
Organism: Acinetobacter baumannii AB030
11 reactions and 9 genes.
The model file names no subsystems; reactions are grouped by the subsystem or pathway that their identifiers have in BiGG, VMH, KEGG or MetaCyc, so a group may be only a fragment of its pathway.

1. Glycolaldehyde dehydrogenase, EC 1.2.1.21
   Glycolaldehyde + H2O + NAD+ -> Glycolate + 2 H+ + NADH  (cytosol)
   Genes: WP_024433870.1

2. 2-amino-4-hydroxy-6-hydroxymethyldihydropteridine diphosphokinase
   ATP + 2 Amino 4 hydroxy 6 hydroxymethyl 7 8 dihydropteridine -> AMP + H+ + 2 Amino 4 hydroxy 6 hydroxymethyl 7 8 dihydropteridine diphosphate  (cytosol)

3. Dihydropteroate synthase, EC 2.5.1.15
   4-Aminobenzoate + 2 Amino 4 hydroxy 6 hydroxymethyl 7 8 dihydropteridine diphosphate -> Dihydropteroate + Diphosphate  (cytosol)
   Genes: WP_001176041.1

4. Methylenetetrahydrofolate dehydrogenase (NADP), EC 1.5.1.5
   5,10-Methylenetetrahydrofolate + NADP+ <-> 5,10-Methenyltetrahydrofolate + NADPH  (cytosol)
   Genes: folD [WP_001229846_1]

5. Methenyltetrahydrofolate cyclohydrolase, EC 3.5.4.9
   H2O + 5,10-Methenyltetrahydrofolate <-> 10-Formyltetrahydrofolate + H+  (cytosol)
   Genes: folD [WP_001229846_1]

6. Formyltetrahydrofolate deformylase, EC 3.5.1.10
   10-Formyltetrahydrofolate + H2O -> Formate + H+ + 5,6,7,8-Tetrahydrofolate  (cytosol)
   Genes: purU [WP_001057506_1]

7. Tetrahydrofolate aminomethyltransferase, EC 2.1.2.10
   H2O + 5,10-Methenyltetrahydrofolate -> 5-Formyltetrahydrofolate + H+  (cytosol)
   Genes: glyA [WP_000457893_1]

8. Aminomethyltransferase, EC 2.1.2.10
   5-Formyltetrahydrofolate + H+ -> H2O + 5,10-Methenyltetrahydrofolate  (cytosol)
   Genes: WP_001004365.1

9. 5 10 methylenetetrahydrofolatereductase  NADPH, EC 1.5.1.20
   2 H+ + 5,10-Methylenetetrahydrofolate + NADPH -> 5-Methyltetrahydrofolate + NADP+  (cytosol)
   Genes: metF [WP_000167013_1] or WP_024437574.1

10. Dihydrofolate reductase
   7,8-Dihydrofolate + NADP+ <-> NADPH + Folate  (cytosol)
   Genes: WP_000312550.1

11. Folate reductase, EC 1.5.1.3
   NADPH + Folate -> 7,8-Dihydrofolate + NADP+  (cytosol)
   Genes: WP_000312550.1

Genes: WP_000312550.1, WP_001176041.1, WP_001004365.1, purU, WP_024433870.1, folD, metF, WP_024437574.1, glyA